Organism: Homo sapiens
Category: Metabolic

Reactions and transport:
1. NADH + Dihydroxyacetone phosphate + Hydrogen Ion => NAD + Glycerol 3-phosphate; catalyst: Glycerol-3-phosphate dehydrogenase [NAD(+)], cytoplasmic (GPD1)
2. Isoheneicosanoyl-CoA + Glycerol 3-phosphate => Coenzyme A + LPA(i-21:0/0:0); catalyst: Glycerol-3-phosphate acyltransferase 1, mitochondrial (GPAM)
3. Heptadecanoyl-CoA + LPA(i-21:0/0:0) => Coenzyme A + PA(i-21:0/17:0); catalyst: 1-acyl-sn-glycerol-3-phosphate acyltransferase alpha (AGPAT1)
4. Water + PA(i-21:0/17:0) => DG(i-21:0/17:0/0:0) + Phosphate; catalyst: Phosphatidate phosphatase LPIN1 (LPIN1)
5. DG(i-21:0/17:0/0:0) + Decanoyl-CoA => Coenzyme A + TG(i-21:0/17:0/10:0); catalyst: Diacylglycerol O-acyltransferase 1 (DGAT1)

Linked pathways:
Glycolysis via Dihydroxyacetone phosphate

Proteins:
Glycerol-3-phosphate acyltransferase 1, mitochondrial (GPAM, Q9HCL2); Glycerol-3-phosphate dehydrogenase [NAD(+)], cytoplasmic (GPD1, P21695); 1-acyl-sn-glycerol-3-phosphate acyltransferase alpha (AGPAT1, Q99943); Diacylglycerol O-acyltransferase 1 (DGAT1, O75907); Phosphatidate phosphatase LPIN1 (LPIN1, Q14693)

Metabolites:
Coenzyme A; DG(i-21:0/17:0/0:0); Decanoyl-CoA; Dihydroxyacetone phosphate; Glycerol 3-phosphate; Heptadecanoyl-CoA; Hydrogen Ion; Isoheneicosanoyl-CoA; LPA(i-21:0/0:0); NAD; NADH; PA(i-21:0/17:0); Phosphate; TG(i-21:0/17:0/10:0); Water

Description:
A triglyceride (TG, triacylglycerol, TAG, or triacylglyceride) is an ester derived from glycerol and three fatty acids. Triglycerides are the main constituents of body fat in humans and other animals, as well as vegetable fat. They are also present in the blood to enable the bidirectional transference of adipose fat and blood glucose from the liver, and are a major component of human skin oils. (Wikipedia) De novo biosynthesis of triglycerides is also known as the phosphatidic acid pathway, and it is mainly associated with the liver and adipose tissue. All membrane-localized enzymes are coloured dark green in the image. First, dihydroxyacetone phosphate (or glycerone phosphate) from glycolysis is used by the cytosolic enzyme glycerol-3-phosphate dehydrogenase [NAD(+)] to synthesize sn-glycerol 3-phosphate. Second, the mitochondrial outer membrane enzyme glycerol-3-phosphate acyltransferase esterifies an acyl-group to the sn-1 position of sn-glycerol 3-phosphate to form 1-acyl-sn-glycerol 3-phosphate (lysophosphatidic acid or LPA). The next three steps are localized to the endoplasmic reticulum membrane. The enzyme 1-acyl-sn-glycerol-3-phosphate acyltransferase converts LPA into phosphatidic acid (1,2-diacyl-sn-glycerol 3-phosphate) by esterifying an acyl-group to the sn-2 position of the glycerol backbone. Next, magnesium-dependent phosphatidate phosphatase catalyzes the conversion of phosphatidic acid into diacylglycerol. Last, the enzyme diacylglycerol O-acyltransferase synthesizes triacylglycerol from diacylglycerol and a fatty acyl-CoA.

References:
PMID 18238778, PMID 21873652, PMID 16214399, PMID 8944226, PMID 24549054, PMID 7772607, PMID 14702039, PMID 17974005

Pathway: De Novo Triacylglycerol Biosynthesis TG(i-21:0/17:0/10:0) (SMP0040882, PW041786)